One subsystem of Path2Models BMID000000141486, a genome-scale metabolic model of Methanothermobacter marburgensis (strain DSM 2133 / 14651 / NBRC 100331 / OCM 82 / Marburg): 1 reaction and 1 gene.
The model assigns no subsystems; reactions are grouped by the KEGG pathway of their KEGG reaction, so a group may be only a fragment of its pathway. Arrows are two-way because the pipeline did not curate directions.

1. Acetyl-CoA:carbon-dioxide ligase (ADP-forming), EC 6.4.1.2
   H(+) + malonyl-CoA(5-) + ADP + phosphate ⇌ acetyl-CoA(4-) + ATP + bicarbonate  (intracellular)
   Genes: MTBMA_RS02405 [MTBMA_c04880]

Subsystem: Fatty acid biosynthesis